De Novo Triacylglycerol Biosynthesis TG(14:1(9Z)/22:6(4Z,7Z,10Z,13Z,16Z,19Z)/18:2(9Z,12Z)) (SMP0021168, PW022043)

Organism: Homo sapiens
Category: Metabolite Pathway / Metabolic

Steps
1. NADH + Dihydroxyacetone phosphate + Hydrogen Ion => NAD + Glycerol 3-phosphate; catalyst: Glycerol-3-phosphate dehydrogenase [NAD(+)], cytoplasmic (GPD1)
2. Myristoleoyl-CoA + Glycerol 3-phosphate => Coenzyme A + LPA(14:1(9Z)/0:0); catalyst: Glycerol-3-phosphate acyltransferase 1, mitochondrial (GPAM)
3. Docosahexaenoyl-CoA + LPA(14:1(9Z)/0:0) => Coenzyme A + PA(14:1(9Z)/22:6(4Z,7Z,10Z,13Z,16Z,19Z)); catalyst: 1-acyl-sn-glycerol-3-phosphate acyltransferase alpha (AGPAT1)
4. Water + PA(14:1(9Z)/22:6(4Z,7Z,10Z,13Z,16Z,19Z)) => DG(14:1(9Z)/22:6(4Z,7Z,10Z,13Z,16Z,19Z)/0:0) + Phosphate; catalyst: Phosphatidate phosphatase LPIN1 (LPIN1)
5. Linoleoyl-CoA + DG(14:1(9Z)/22:6(4Z,7Z,10Z,13Z,16Z,19Z)/0:0) => Coenzyme A + TG(14:1(9Z)/22:6(4Z,7Z,10Z,13Z,16Z,19Z)/18:2(9Z,12Z)); catalyst: Diacylglycerol O-acyltransferase 1 (DGAT1)

Linked pathways
Glycolysis via Dihydroxyacetone phosphate

Proteins
Glycerol-3-phosphate acyltransferase 1, mitochondrial (GPAM, Q9HCL2); Glycerol-3-phosphate dehydrogenase [NAD(+)], cytoplasmic (GPD1, P21695); 1-acyl-sn-glycerol-3-phosphate acyltransferase alpha (AGPAT1, Q99943); Diacylglycerol O-acyltransferase 1 (DGAT1, O75907); Phosphatidate phosphatase LPIN1 (LPIN1, Q14693)

Metabolites
Coenzyme A; DG(14:1(9Z)/22:6(4Z,7Z,10Z,13Z,16Z,19Z)/0:0); Dihydroxyacetone phosphate; Docosahexaenoyl-CoA; Glycerol 3-phosphate; Hydrogen Ion; LPA(14:1(9Z)/0:0); Linoleoyl-CoA; Myristoleoyl-CoA; NAD; NADH; PA(14:1(9Z)/22:6(4Z,7Z,10Z,13Z,16Z,19Z)); Phosphate; TG(14:1(9Z)/22:6(4Z,7Z,10Z,13Z,16Z,19Z)/18:2(9Z,12Z)); Water

Summary
A triglyceride (TG, triacylglycerol, TAG, or triacylglyceride) is an ester derived from glycerol and three fatty acids. Triglycerides are the main constituents of body fat in humans and other animals, as well as vegetable fat. They are also present in the blood to enable the bidirectional transference of adipose fat and blood glucose from the liver, and are a major component of human skin oils. (Wikipedia) De novo biosynthesis of triglycerides is also known as the phosphatidic acid pathway, and it is mainly associated with the liver and adipose tissue. All membrane-localized enzymes are coloured dark green in the image. First, dihydroxyacetone phosphate (or glycerone phosphate) from glycolysis is used by the cytosolic enzyme glycerol-3-phosphate dehydrogenase [NAD(+)] to synthesize sn-glycerol 3-phosphate. Second, the mitochondrial outer membrane enzyme glycerol-3-phosphate acyltransferase esterifies an acyl-group to the sn-1 position of sn-glycerol 3-phosphate to form 1-acyl-sn-glycerol 3-phosphate (lysophosphatidic acid or LPA). The next three steps are localized to the endoplasmic reticulum membrane. The enzyme 1-acyl-sn-glycerol-3-phosphate acyltransferase converts LPA into phosphatidic acid (1,2-diacyl-sn-glycerol 3-phosphate) by esterifying an acyl-group to the sn-2 position of the glycerol backbone. Next, magnesium-dependent phosphatidate phosphatase catalyzes the conversion of phosphatidic acid into diacylglycerol. Last, the enzyme diacylglycerol O-acyltransferase synthesizes triacylglycerol from diacylglycerol and a fatty acyl-CoA.

References
PMID 18238778, PMID 21873652, PMID 16214399, PMID 8944226, PMID 24549054, PMID 7772607, PMID 14702039, PMID 17974005